AGORA2 Klebsiella pneumoniae subsp pneumoniae ST258 K28BO, a genome-scale metabolic model of Klebsiella pneumoniae subsp pneumoniae ST258 K28BO: subsystems with one or two reactions
Reactions are grouped by the subsystem they have in other AGORA2 strains.

Biosynthesis of 12-, 14- and 16-membered macrolides
- 10-Deoxymethymycin + proton + Nicotinamide adenine dinucleotide phosphate - reduced + O2 => Water + Methymycin + Nicotinamide adenine dinucleotide phosphate in the cytoplasm. 10-deoxymethymycin,reduced ferredoxin:oxygen oxidoreductase (methymycin-forming), encoded by WP_004151384.1.
- 10-Deoxymethymycin + proton + Nicotinamide adenine dinucleotide phosphate - reduced + O2 => Water + Nicotinamide adenine dinucleotide phosphate + Neomethymycin in the cytoplasm. 10-deoxymethymycin,reduced ferredoxin:oxygen oxidoreductase (neomethymycin-forming), encoded by WP_004151384.1.

Polycyclic aromatic hydrocarbon degradation
- 1-Hydroxy-2-naphthoate + 2 proton + Nicotinamide adenine dinucleotide - reduced + O2 => 1,2-Naphthalenediol + Carbon dioxide + Water + Nicotinamide adenine dinucleotide in the cytoplasm. Salicylate hydroxylase (EC 1.14.13.1), encoded by BN427_RS25480.
- proton + Nicotinamide adenine dinucleotide - reduced + O2 + Salicylic acid, o-Hydroxybenzoic acid => Catechol + Carbon dioxide + Water + Nicotinamide adenine dinucleotide in the cytoplasm. salicylate,NADH:oxygen oxidoreductase (1-hydroxylating, decarboxylating) (EC 1.14.13.1), encoded by BN427_RS25480.

Toluene degradation
- (Hydroxymethylphenyl)succinyl-CoA + Nicotinamide adenine dinucleotide <=> Benzoylsuccinyl-CoA + proton + Nicotinamide adenine dinucleotide - reduced in the cytoplasm. (3S)-3-Hydroxyacyl-CoA:NAD+ oxidoreductase, encoded by BN427_RS03720 or WP_071526697.1 or BN427_RS10460 or BN427_RS11760.
- 4-Methylmuconolactone <=> 3-Methylmuconolactone in the cytoplasm. 4-Carboxymethyl-4-methylbut-2-en-1,4-olide methylmutase, encoded by WP_004151322.1.

Carbon fixation pathways in prokaryotes
- 3-hydroxypropanoyl-CoA(4-) <=> Water + acryloyl-CoA(4-) in the cytoplasm. 3-Hydroxypropionyl-CoA hydro-lyase, encoded by BN427_RS11760 or BN427_RS10460 or BN427_RS02480 or WP_002911425.1.

alpha-Linolenic acid metabolism
- 8-[(1R,2R)-3-Oxo-2-{(Z)-pent-2-enyl}cyclopentyl]octanoate + Nicotinamide adenine dinucleotide phosphate <=> 9(S),13(S)-12-Oxo-PDA + proton + Nicotinamide adenine dinucleotide phosphate - reduced in the cytoplasm. 8-[(1R,2R)-3-oxo-2-{(Z)-pent-2-enyl}cyclopentyl]octanoate:NADP+ 4-oxidoreductase, encoded by WP_002902287.1.

Glycine, serine and threonine metabolism
- 2-Aminobut-2-enoate + Water <=> 2-Oxobutanoate + Ammonium in the cytoplasm. 2-Aminobut-2-enoate aminohydrolase (spontaneous), encoded by BN427_RS02225.

Phosphonate and phosphinate metabolism
- (2-Aminoethyl)phosphonate + Pyruvate => L-alanine + Phosphonoacetaldehyde in the cytoplasm. 2 aminoethylphosphonate pyruvate transaminase (EC 2.6.1.37), encoded by BN427_RS03410.

Ether lipid metabolism
- Acyl coenzyme A + 1-Alkenylglycerophosphocholine <=> Choline plasmalogen + Coenzyme A + proton in the cytoplasm. Acyl-CoA:1-O-alk-1-enyl-glycero-3-phosphocholine 2-O-acyltransferase, encoded by WP_002922462.1.

Stilbene, coumarine and lignin synthesis
- cis-beta-D-Glucosyl-2-hydroxycinnamate + Water => cis-2-coumarate + D-glucose + proton in the cytoplasm. Beta-D-Glucosyl-2-Coumarinate Glucohydrolase (EC 3.2.1.21), encoded by BN427_RS04350.

Atrazine degradation
- Biuret + Water <=> Allophanate + Ammonium in the cytoplasm. biuret amidohydrolase, encoded by BN427_RS23930 or WP_002919144.1.
- Biuret + Water + proton <=> Carbon dioxide + Ammonium + Urea in the cytoplasm. Biuret amidohydrolase, encoded by WP_002919144.1 or BN427_RS23930.

Transport, extracellular
- Benzamide [extracellular] <=> Benzamide [periplasm]. Benzamide diffusion extracellular to periplasm, no gene assigned.

C5-branched dibasic acid metabolism
- (3S)-Citryl-CoA <=> Acetyl-CoA + proton + Oxaloacetate in the cytoplasm. (3S)-citryl-CoA oxaloacetate-lyase (acetyl-CoA-forming), encoded by WP_002900669.1 or BN427_RS04430.

Oxidative phosphorylation
- 2 Ferrocytochrome C + Hydrogen peroxide + 2 proton => 2 Ferricytochrome c + 2 Water in the cytoplasm. Cytochrome c peroxidase (EC 1.11.1.5), encoded by WP_002904972.1.
- Water + Diphosphate => proton + 2 hydrogenphosphate in the cytoplasm. Inorganic Diphosphatase (EC 3.6.1.1), encoded by WP_002886766.1 or BN427_RS13200 or BN427_RS00155 or WP_002916848.1.

Cyanoamino acid metabolism
- Cyanoglucoside + Water <=> Cyanohydrin + D-glucose in the cytoplasm. Cyanoglycoside glucohydrolase, encoded by BN427_RS04350.
- (Z)-Phenylacetaldehyde oxime <=> Benzyl cyanide + Water in the cytoplasm. (Z)-phenylacetaldehyde-oxime hydro-lyase, encoded by BN427_RS21955 or WP_002884943.1 or BN427_RS02765 or WP_002910887.1.

Biosynthesis of siderophore group nonribosomal peptides
- Water + Isochorismate => 2,3-Dihydro-2,3-dihydroxybenzoate + Pyruvate in the cytoplasm. isochorismatase (EC 3.3.2.1), encoded by BN427_RS07440 or WP_002893884.1 or BN427_RS18040 or WP_002890202.1.
- 2,3-Dihydro-2,3-dihydroxybenzoate + Nicotinamide adenine dinucleotide <=> 2,3-Dihydroxybenzoate + proton + Nicotinamide adenine dinucleotide - reduced in the cytoplasm. 2,3-dihydro-2,3-dihydroxybenzoate dehydrogenase (EC 1.3.1.28), encoded by BN427_RS07435.

Nicotine degradation
- 2,3-Dimethylmalate <=> Propionate + Pyruvate in the cytoplasm. 2,3-Dimethylmalate pyruvate-lyase, encoded by WP_002913098.1.

Diterpenoid biosynthesis
- 2-Oxoglutarate + Gibberellin A9 + O2 <=> Carbon dioxide + Gibberellin A4 + Succinate in the cytoplasm. (Gibberellin-9),2-oxoglutarate:oxygen oxidoreductase (3beta-hydroxylating), encoded by WP_002890197.1.
- 2-Oxoglutarate + Gibberellin 20 + O2 => Carbon dioxide + Gibberellin 1 + Succinate in the cytoplasm. (Gibberellin-20),2-oxoglutarate:oxygen oxidoreductase (3beta-hydroxylating), encoded by WP_002890197.1.

Heparan sulfate degradation
- Water + Lactulose => D-Fructose + D-Galactose in the cytoplasm. B-galactosidase (Lactulose), encoded by 1185420.3.3834_12.peg or 1185420.3.4738_16.peg or 1185420.3.5482_12.peg.

tRNA Charging
- L-Glutamyl-tRNA(Glu) + proton + Nicotinamide adenine dinucleotide phosphate - reduced => L-Glutamate 1-semialdehyde + Nicotinamide adenine dinucleotide phosphate + tRNA (Glu) in the cytoplasm. glutamyl-tRNA reductase (EC 1.2.1.70), encoded by WP_002910404.1 or BN427_RS16920.
- ATP + L-glutamate + tRNA (Glu) => AMP + L-Glutamyl-tRNA(Glu) + Diphosphate in the cytoplasm. Glutamyl-tRNA synthetase (EC 6.1.1.17), encoded by BN427_RS11635.

Inorganic ion metabolism
- Mercury + Nicotinamide adenine dinucleotide phosphate <=> proton + Hg2+ + Nicotinamide adenine dinucleotide phosphate - reduced in the cytoplasm. Hg:NADP+ oxidoreductase, encoded by BN427_RS06400 or BN427_RS20960.

Glycosphingolipid metabolism
- gibberellin A1(1-) + Water => GA2 + D-Galactose in the cytoplasm. Beta-Galactosidase (EC 3.2.1.23), encoded by BN427_RS08050 or BN427_RS00480 or BN427_RS03940 or WP_002892001.1.

Arachidonic acid metabolism
- 5(S)-HPETE(1-) + 2 Reduced glutathione => 5(S)-HETE + Oxidized glutathione + Water in the cytoplasm. Glutathione Peroxidase (EC 1.11.1.9), encoded by BN427_RS10380 or WP_002909084.1 or WP_002901230.1.

Histone phosphorylation
- Protein serine <=> [Protein]-D-serine in the cytoplasm. [Protein]-L-serine epimerase, encoded by WP_002883026.1 or BN427_RS06915.
- ATP + Protein histidine => ADP + proton + Protein N-pros-phosphohistidine in the cytoplasm. ATP:protein-L-histidine N(pi)-phosphotransferase, encoded by BN427_RS11940 or WP_002913195.1 or BN427_RS02850.

Limonene and pinene degradation
- cis-2-Methyl-5-isopropylhexa-2,5-dienal + Water + Nicotinamide adenine dinucleotide <=> cis-2-Methyl-5-isopropylhexa-2,5-dienoic acid + 2 proton + Nicotinamide adenine dinucleotide - reduced in the cytoplasm. cis-2-Methyl-5-isopropylhexa-2,5-dienal dehydrogenase, encoded by WP_002913227.1 or WP_002920570.1 or WP_002905425.1 or BN427_RS05065 or BN427_RS23395.
- Water + Nicotinamide adenine dinucleotide + trans-2-Methyl-5-isopropylhexa-2,5-dienal <=> 2 proton + Nicotinamide adenine dinucleotide - reduced + trans-2-Methyl-5-isopropylhexa-2,5-dienoic acid in the cytoplasm. trans-2-Methyl-5-isopropylhexa-2,5-dienal dehydrogenase, encoded by BN427_RS05065 or BN427_RS23395 or WP_002920570.1 or WP_002913227.1 or WP_002905425.1.

D-Arginine and D-ornithine metabolism
- Ornithine <=> D-ornithinium(1+) in the cytoplasm. Ornithine racemase, encoded by BN427_RS11760 or BN427_RS10460.

Oxalate metabolism
- ATP + Coenzyme A + proton + oxalate(2-) <=> AMP + oxalyl-CoA + Diphosphate in the cytoplasm. Oxalate:CoA ligase (AMP-forming) (EC 6.2.1.8), encoded by BN427_RS06495.

Aminophosphonate metabolism
- Water + Phosphonoacetaldehyde => Acetaldehyde + hydrogenphosphate in the cytoplasm. phosphonoacetaldehyde hydrolase (EC 3.11.1.1), encoded by WP_002923203.1 or BN427_RS03405.

CoA catabolism
- Water + pantetheine => cysteaminium + (R)-Pantothenate in the cytoplasm. (R)-Pantetheine Amidohydrolase (EC 3.5.1.92), encoded by BN427_RS22295 or WP_002903056.1 or WP_002901538.1 or BN427_RS02925.
- N-[(R)-pantothenoyl]-L-cysteinate + ATP <=> N-((R)-4-Phosphopantothenoyl)-L-cysteine + ADP + proton in the cytoplasm. ATP:Pantothenate 4-Phosphotransferase (EC 2.7.1.33), encoded by BN427_RS20240.

Lipoate metabolism
- ATP + Lipoate <=> lipoyl-AMP(1-) + Diphosphate in the cytoplasm. RE1944 (EC 2.3.1.65), encoded by BN427_RS09770 or BN427_RS09775.

Phosphatidylinositol phosphate metabolism
- Water + 1-phosphatidyl-1D-myo-inositol 3-phosphate(3-) <=> 1-phosphatidyl-1D-myo-inositol(1-) + hydrogenphosphate in the cytoplasm. RE3270C, encoded by WP_004140335.1.

Carbon fixation in photosynthetic organisms
- Water + Sedoheptulose 1,7-bisphosphate => hydrogenphosphate + Sedoheptulose 7-phosphate in the cytoplasm. Sedoheptulose 1,7-bisphosphate 1-phosphohydrolase, encoded by BN427_RS04815.

Isoquinoline alkaloid biosynthesis
- S-Adenosyl-L-methionine + Phospholipid olefinic fatty acid <=> S-Adenosyl-L-homocysteine + proton + Phospholipid methylene fatty acid in the cytoplasm. S-Adenosyl-L-methionine:unsaturated-phospholipid methyltransferase, encoded by BN427_RS10520.

Bile acid synthesis
- Nicotinamide adenine dinucleotide + 5beta-cholestane-3alpha,7alpha,26-triol <=> proton + Nicotinamide adenine dinucleotide - reduced + 3alpha,7alpha-dihydroxy-5beta-cholestan-26-al in the cytoplasm. Alcohol Dehydrogenase Bile Acid Biosynthesis, encoded by WP_004151164.1 or BN427_RS10405 or WP_002904422.1 or WP_032459268.1 or BN427_RS00145 or WP_002901714.1 or WP_002886990.1 or BN427_RS27165 or BN427_RS18325 or WP_002901258.1 or BN427_RS04880 or BN427_RS10225.